Biosynthesis of unsaturated fatty acids in Chlamydophila pneumoniae (strain LPCoLN)
Subsystem of Path2Models BMID000000142650, a genome-scale metabolic model of Chlamydophila pneumoniae (strain LPCoLN). It holds 5 reactions and 4 genes.
The model assigns no subsystems; reactions are grouped by the KEGG pathway of their KEGG reaction, so a group may be only a fragment of its pathway. Arrows are two-way because the pipeline did not curate directions.

1. R07765 (MNXR1839_i), EC 1.3.1.93
   H(+) + NADH(2-) + (2E)-Octadecenoyl-[acp] ⇌ Octadecanoyl-[acyl-carrier protein] + NAD(+)  (intracellular)
   Genes: CPK_ORF00916

2. R07764 (MNXR148_i), EC 4.2.1.134
   H2O + (2E)-Octadecenoyl-[acp] ⇌ 3-Hydroxyoctadecanoyl-[acp]  (intracellular)
   Genes: CPK_ORF00051

3. R07763 (MNXR192_i), EC 1.1.1.100
   H(+) + 3-Oxostearoyl-[acp] + NADPH ⇌ 3-Hydroxyoctadecanoyl-[acp] + NADP(+)  (intracellular)
   Genes: CPK_ORF00804

4. R07759 (MNXR60504_i), EC 1.1.1.-, 1.1.1.211, 1.1.1.330
   H(+) + 3-oxooctadecanoyl-CoA(4-) + NADPH ⇌ 3-hydroxyoctadecanoyl-CoA(4-) + NADP(+)  (intracellular)
   Genes: CPK_ORF00804

5. R07762 (MNXR36453_i), EC 2.3.1.179, 2.3.1.199, 2.3.1.41
   CO(2) + 3-Oxostearoyl-[acp] + holo-[acyl-carrier protein] ⇌ carboxyacetyl-[acyl-carrier protein] + palmitoyl-[acyl-carrier protein]  (intracellular)
   Genes: CPK_ORF00327

Genes: CPK_ORF00916, CPK_ORF00051, CPK_ORF00327, CPK_ORF00804